Path2Models BMID000000141912: Lipoic acid metabolism
Organism: Chlorobaculum parvum (strain NCIB 8327)
4 reactions and 2 genes.
The model assigns no subsystems; reactions are grouped by the KEGG pathway of their KEGG reaction, so a group may be only a fragment of its pathway. Arrows are two-way because the pipeline did not curate directions.

1. octanoyl-[acp]:sulfur sulfurtransferase (MNXR60507_i), EC 2.8.1.8
   2 5'-deoxyadenosine + 2 L-methionine zwitterion + Lipoyl-[acp] <=> 2 S-adenosyl-L-methionine + 2 a sulfur acceptor + octanoyl-[acyl-carrier protein]  (intracellular)
   Genes: Cpar_1044
   KEGG R07768

2. protein N6-(octanoyl)lysine:sulfur sulfurtransferase (MNXR60506_i), EC 2.8.1.8
   2 5'-deoxyadenosine + 2 L-methionine zwitterion + a [lipoyl-carrier protein] N6-lipoyl-L-lysine <=> 2 S-adenosyl-L-methionine + Protein N6-(octanoyl)lysine + 2 a sulfur acceptor  (intracellular)
   Genes: Cpar_1044
   KEGG R07767

3. R07771 (MNXR60509_i), EC 2.7.7.63
   AMP + a [lipoyl-carrier protein] N6-lipoyl-L-lysine <=> lipoyl-AMP(1-) + apoprotein  (intracellular)
   Genes: Cpar_0814
   KEGG R07771

4. ATP:lipoate adenylyltransferase (MNXR8719_i), EC 2.7.7.63
   H(+) + lipoate + ATP <=> diphosphate(3-) + lipoyl-AMP(1-)  (intracellular)
   Genes: Cpar_0814
   KEGG R07770